Pathway: Metabolic pathways - Pseudonocardia sp. EC080610-09 (part 1 of 10)
KEGG pathway pseq01100
Organism: Pseudonocardia sp. EC080610-09 (Prokaryotes > Bacteria > Actinomycetota > Pseudonocardia)
Derived from the reference map by orthology, which does not show that the pathway is active here.
Class: Pathway map

[beta-Oxidation (module M00087, complete in this genome)]
Step 1: Palmitoyl-CoA <=> trans-Hexadec-2-enoyl-CoA. Palmitoyl-CoA + FAD <=> trans-Hexadec-2-enoyl-CoA + FADH2 (R01279, EC 1.3.8.7, 1.3.8.8). Catalysed by acyl-CoA dehydrogenase: AD006_00390, AD006_05350, AD006_07545, AD006_08455, AD006_15695, AD006_16065, AD006_17235, AD006_17630, AD006_18505, AD006_20165, AD006_28220, AD006_28485, AD006_28705, AD006_32105; long-chain-acyl-CoA dehydrogenase: AD006_22570, AD006_28150, AD006_31825.
Step 2: trans-Hexadec-2-enoyl-CoA <=> (S)-3-Hydroxyhexadecanoyl-CoA. (S)-3-Hydroxyhexadecanoyl-CoA <=> trans-Hexadec-2-enoyl-CoA + H2O (R04738, EC 4.2.1.17). Catalysed by enoyl-CoA hydratase: AD006_08995, AD006_11245, AD006_20125; 3-hydroxyacyl-CoA dehydrogenase / enoyl-CoA hydratase / 3-hydroxybutyryl-CoA epimerase: AD006_02565, AD006_31835.
Step 3: (S)-3-Hydroxyhexadecanoyl-CoA <=> 3-Oxopalmitoyl-CoA. (S)-3-Hydroxyhexadecanoyl-CoA + NAD+ <=> 3-Oxopalmitoyl-CoA + NADH + H+ (R04737, EC 1.1.1.35). Catalysed by 3-hydroxyacyl-CoA dehydrogenase / enoyl-CoA hydratase / 3-hydroxybutyryl-CoA epimerase: AD006_02565, AD006_31835.
Step 4: 3-Oxopalmitoyl-CoA <=> Tetradecanoyl-CoA + Acetyl-CoA. Tetradecanoyl-CoA + Acetyl-CoA <=> CoA + 3-Oxopalmitoyl-CoA (R03991, EC 2.3.1.16). Catalysed by acetyl-CoA acyltransferase: AD006_15935, AD006_27340, AD006_28160, AD006_31680.
Step 5: Tetradecanoyl-CoA <=> trans-Tetradec-2-enoyl-CoA. Tetradecanoyl-CoA + FAD <=> trans-Tetradec-2-enoyl-CoA + FADH2 (R03990, EC 1.3.8.7, 1.3.8.8). Catalysed by acyl-CoA dehydrogenase: AD006_00390, AD006_05350, AD006_07545, AD006_08455, AD006_15695, AD006_16065, AD006_17235, AD006_17630, AD006_18505, AD006_20165, AD006_28220, AD006_28485, AD006_28705, AD006_32105; long-chain-acyl-CoA dehydrogenase: AD006_22570, AD006_28150, AD006_31825.
Step 6: trans-Tetradec-2-enoyl-CoA <=> (S)-3-Hydroxytetradecanoyl-CoA. (S)-3-Hydroxytetradecanoyl-CoA <=> trans-Tetradec-2-enoyl-CoA + H2O (R04740, EC 4.2.1.17). Catalysed by enoyl-CoA hydratase: AD006_08995, AD006_11245, AD006_20125; 3-hydroxyacyl-CoA dehydrogenase / enoyl-CoA hydratase / 3-hydroxybutyryl-CoA epimerase: AD006_02565, AD006_31835.
Step 7: (S)-3-Hydroxytetradecanoyl-CoA <=> 3-Oxotetradecanoyl-CoA. (S)-3-Hydroxytetradecanoyl-CoA + NAD+ <=> 3-Oxotetradecanoyl-CoA + NADH (R04739, EC 1.1.1.35). Catalysed by 3-hydroxyacyl-CoA dehydrogenase / enoyl-CoA hydratase / 3-hydroxybutyryl-CoA epimerase: AD006_02565, AD006_31835.
Step 8: 3-Oxotetradecanoyl-CoA <=> Lauroyl-CoA + Acetyl-CoA. Lauroyl-CoA + Acetyl-CoA <=> CoA + 3-Oxotetradecanoyl-CoA (R03858, EC 2.3.1.16). Catalysed by acetyl-CoA acyltransferase: AD006_15935, AD006_27340, AD006_28160, AD006_31680.
Step 9: Lauroyl-CoA <=> 2-trans-Dodecenoyl-CoA. Lauroyl-CoA + FAD <=> 2-trans-Dodecenoyl-CoA + FADH2 (R03857, EC 1.3.8.7, 1.3.8.8). Catalysed by acyl-CoA dehydrogenase: AD006_00390, AD006_05350, AD006_07545, AD006_08455, AD006_15695, AD006_16065, AD006_17235, AD006_17630, AD006_18505, AD006_20165, AD006_28220, AD006_28485, AD006_28705, AD006_32105; long-chain-acyl-CoA dehydrogenase: AD006_22570, AD006_28150, AD006_31825.
Step 10: 2-trans-Dodecenoyl-CoA <=> (S)-3-Hydroxydodecanoyl-CoA. (S)-3-Hydroxydodecanoyl-CoA <=> 2-trans-Dodecenoyl-CoA + H2O (R04170, EC 4.2.1.17). Catalysed by enoyl-CoA hydratase: AD006_08995, AD006_11245, AD006_20125; 3-hydroxyacyl-CoA dehydrogenase / enoyl-CoA hydratase / 3-hydroxybutyryl-CoA epimerase: AD006_02565, AD006_31835.
Step 11: (S)-3-Hydroxydodecanoyl-CoA <=> 3-Oxododecanoyl-CoA. (S)-3-Hydroxydodecanoyl-CoA + NAD+ <=> 3-Oxododecanoyl-CoA + NADH + H+ (R04741, EC 1.1.1.35). Catalysed by 3-hydroxyacyl-CoA dehydrogenase / enoyl-CoA hydratase / 3-hydroxybutyryl-CoA epimerase: AD006_02565, AD006_31835.
Step 12: 3-Oxododecanoyl-CoA <=> Decanoyl-CoA + Acetyl-CoA. Decanoyl-CoA + Acetyl-CoA <=> CoA + 3-Oxododecanoyl-CoA (R04742, EC 2.3.1.16). Catalysed by acetyl-CoA acyltransferase: AD006_15935, AD006_27340, AD006_28160, AD006_31680.
Step 13: Decanoyl-CoA <=> trans-Dec-2-enoyl-CoA. Decanoyl-CoA + FAD <=> trans-Dec-2-enoyl-CoA + FADH2 (R04754, EC 1.3.8.7, 1.3.8.8). Catalysed by acyl-CoA dehydrogenase: AD006_00390, AD006_05350, AD006_07545, AD006_08455, AD006_15695, AD006_16065, AD006_17235, AD006_17630, AD006_18505, AD006_20165, AD006_28220, AD006_28485, AD006_28705, AD006_32105; long-chain-acyl-CoA dehydrogenase: AD006_22570, AD006_28150, AD006_31825.
Step 14: trans-Dec-2-enoyl-CoA <=> (S)-Hydroxydecanoyl-CoA. (S)-Hydroxydecanoyl-CoA <=> trans-Dec-2-enoyl-CoA + H2O (R04744, EC 4.2.1.17). Catalysed by enoyl-CoA hydratase: AD006_08995, AD006_11245, AD006_20125; 3-hydroxyacyl-CoA dehydrogenase / enoyl-CoA hydratase / 3-hydroxybutyryl-CoA epimerase: AD006_02565, AD006_31835.
Step 15: (S)-Hydroxydecanoyl-CoA <=> 3-Oxodecanoyl-CoA. Reaction R04743. No gene is listed for this step.
Step 16: 3-Oxodecanoyl-CoA <=> Octanoyl-CoA + Acetyl-CoA. Octanoyl-CoA + Acetyl-CoA <=> CoA + 3-Oxodecanoyl-CoA (R03778, EC 2.3.1.16). Catalysed by acetyl-CoA acyltransferase: AD006_15935, AD006_27340, AD006_28160, AD006_31680.
Step 17: Octanoyl-CoA <=> trans-Oct-2-enoyl-CoA. Octanoyl-CoA + FAD <=> trans-Oct-2-enoyl-CoA + FADH2 (R03777, EC 1.3.8.7, 1.3.8.8). Catalysed by acyl-CoA dehydrogenase: AD006_00390, AD006_05350, AD006_07545, AD006_08455, AD006_15695, AD006_16065, AD006_17235, AD006_17630, AD006_18505, AD006_20165, AD006_28220, AD006_28485, AD006_28705, AD006_32105; long-chain-acyl-CoA dehydrogenase: AD006_22570, AD006_28150, AD006_31825.
Step 18: trans-Oct-2-enoyl-CoA <=> (S)-3-Hydroxyoctanoyl-CoA. (S)-3-Hydroxyoctanoyl-CoA <=> trans-Oct-2-enoyl-CoA + H2O (R04746, EC 4.2.1.17). Catalysed by enoyl-CoA hydratase: AD006_08995, AD006_11245, AD006_20125; 3-hydroxyacyl-CoA dehydrogenase / enoyl-CoA hydratase / 3-hydroxybutyryl-CoA epimerase: AD006_02565, AD006_31835.
Step 19: (S)-3-Hydroxyoctanoyl-CoA <=> 3-Oxooctanoyl-CoA. (S)-3-Hydroxyoctanoyl-CoA + NAD+ <=> 3-Oxooctanoyl-CoA + NADH + H+ (R04745, EC 1.1.1.35). Catalysed by 3-hydroxyacyl-CoA dehydrogenase / enoyl-CoA hydratase / 3-hydroxybutyryl-CoA epimerase: AD006_02565, AD006_31835.
Step 20: 3-Oxooctanoyl-CoA <=> Hexanoyl-CoA + Acetyl-CoA. Hexanoyl-CoA + Acetyl-CoA <=> CoA + 3-Oxooctanoyl-CoA (R04747, EC 2.3.1.16). Catalysed by acetyl-CoA acyltransferase: AD006_15935, AD006_27340, AD006_28160, AD006_31680.
Step 21: Hexanoyl-CoA <=> trans-Hex-2-enoyl-CoA. Hexanoyl-CoA + FAD <=> trans-Hex-2-enoyl-CoA + FADH2 (R04751, EC 1.3.8.7, 1.3.8.8). Catalysed by acyl-CoA dehydrogenase: AD006_00390, AD006_05350, AD006_07545, AD006_08455, AD006_15695, AD006_16065, AD006_17235, AD006_17630, AD006_18505, AD006_20165, AD006_28220, AD006_28485, AD006_28705, AD006_32105; long-chain-acyl-CoA dehydrogenase: AD006_22570, AD006_28150, AD006_31825.
Step 22: trans-Hex-2-enoyl-CoA <=> (S)-Hydroxyhexanoyl-CoA. (S)-Hydroxyhexanoyl-CoA <=> trans-Hex-2-enoyl-CoA + H2O (R04749, EC 4.2.1.17). Catalysed by enoyl-CoA hydratase: AD006_08995, AD006_11245, AD006_20125; 3-hydroxyacyl-CoA dehydrogenase / enoyl-CoA hydratase / 3-hydroxybutyryl-CoA epimerase: AD006_02565, AD006_31835.
Step 23: (S)-Hydroxyhexanoyl-CoA <=> 3-Oxohexanoyl-CoA. (S)-Hydroxyhexanoyl-CoA + NAD+ <=> 3-Oxohexanoyl-CoA + NADH + H+ (R04748, EC 1.1.1.35). Catalysed by 3-hydroxyacyl-CoA dehydrogenase / enoyl-CoA hydratase / 3-hydroxybutyryl-CoA epimerase: AD006_02565, AD006_31835.
Step 24: 3-Oxohexanoyl-CoA <=> Butanoyl-CoA + Acetyl-CoA. Acetyl-CoA + Butanoyl-CoA <=> CoA + 3-Oxohexanoyl-CoA (R01177, EC 2.3.1.16, 2.3.1.9). Catalysed by acetyl-CoA C-acetyltransferase: AD006_01645, AD006_02570, AD006_04925, AD006_06850, AD006_07070, AD006_11105, AD006_31840, AD006_31865, AD006_31950, AD006_32025; acetyl-CoA acyltransferase: AD006_15935, AD006_27340, AD006_28160, AD006_31680.
Step 25: Butanoyl-CoA <=> Crotonoyl-CoA. Butanoyl-CoA + FAD <=> FADH2 + Crotonoyl-CoA (R01175, EC 1.3.8.7). Catalysed by acyl-CoA dehydrogenase: AD006_00390, AD006_05350, AD006_07545, AD006_08455, AD006_15695, AD006_16065, AD006_17235, AD006_17630, AD006_18505, AD006_20165, AD006_28220, AD006_28485, AD006_28705, AD006_32105.
Step 26: Crotonoyl-CoA <=> (S)-3-Hydroxybutanoyl-CoA. (S)-3-Hydroxybutanoyl-CoA <=> Crotonoyl-CoA + H2O (R03026, EC 4.2.1.150, 4.2.1.17). Catalysed by enoyl-CoA hydratase: AD006_08995, AD006_11245, AD006_20125; short-chain-enoyl-CoA hydratase: AD006_20170; 3-hydroxyacyl-CoA dehydrogenase / enoyl-CoA hydratase / 3-hydroxybutyryl-CoA epimerase: AD006_02565, AD006_31835.
Step 27: (S)-3-Hydroxybutanoyl-CoA <=> Acetoacetyl-CoA. (S)-3-Hydroxybutanoyl-CoA + NAD+ <=> Acetoacetyl-CoA + NADH + H+ (R01975, EC 1.1.1.35). Catalysed by 3-hydroxyacyl-CoA dehydrogenase / enoyl-CoA hydratase / 3-hydroxybutyryl-CoA epimerase: AD006_02565, AD006_31835.
Step 28: Acetoacetyl-CoA <=> Acetyl-CoA. 2 Acetyl-CoA <=> CoA + Acetoacetyl-CoA (R00238, EC 2.3.1.16, 2.3.1.9). Catalysed by acetyl-CoA C-acetyltransferase: AD006_01645, AD006_02570, AD006_04925, AD006_06850, AD006_07070, AD006_11105, AD006_31840, AD006_31865, AD006_31950, AD006_32025; acetyl-CoA acyltransferase: AD006_15935, AD006_27340, AD006_28160, AD006_31680.

[Citrate cycle (TCA cycle, Krebs cycle) (module M00009, complete in this genome)]
Step 1: Acetyl-CoA + Oxaloacetate <=> Citrate. Citrate + CoA <=> Acetyl-CoA + H2O + Oxaloacetate (R00351, EC 2.3.3.1). Catalysed by citrate synthase: AD006_02690, AD006_02705, AD006_08165, AD006_08190, AD006_19620, AD006_27380.
Step 2: Citrate <=> Isocitrate. Citrate <=> cis-Aconitate + H2O (R01325, EC 4.2.1.3). Catalysed by aconitate hydratase: acnA (AD006_17255). Then: Isocitrate <=> cis-Aconitate + H2O (R01900, EC 4.2.1.3). Catalysed by aconitate hydratase: acnA. Alternatively: Citrate <=> Isocitrate (R01324, EC 4.2.1.3). Catalysed by aconitate hydratase: acnA.
Step 3: Isocitrate <=> 2-Oxoglutarate. Isocitrate + NADP+ <=> Oxalosuccinate + NADPH + H+ (R01899, EC 1.1.1.42). Catalysed by isocitrate dehydrogenase: AD006_09920. Then: Oxalosuccinate <=> 2-Oxoglutarate + CO2 (R00268, EC 1.1.1.42). Catalysed by isocitrate dehydrogenase: AD006_09920. Alternatively: Isocitrate + NADP+ <=> 2-Oxoglutarate + CO2 + NADPH + H+ (R00267, EC 1.1.1.42). Catalysed by isocitrate dehydrogenase: AD006_09920.
Step 4: 2-Oxoglutarate + Enzyme N6-(lipoyl)lysine => [Dihydrolipoyllysine-residue succinyltransferase] S-succinyldihydrolipoyllysine. 2-Oxoglutarate + Thiamin diphosphate <=> 3-Carboxy-1-hydroxypropyl-ThPP + CO2 (R00621, EC 1.2.4.2). Catalysed by multifunctional 2-oxoglutarate metabolism enzyme: kgd (AD006_10685). Then: 3-Carboxy-1-hydroxypropyl-ThPP + Enzyme N6-(lipoyl)lysine <=> [Dihydrolipoyllysine-residue succinyltransferase] S-succinyldihydrolipoyllysine + Thiamin diphosphate (R03316, EC 1.2.4.2). Catalysed by multifunctional 2-oxoglutarate metabolism enzyme: kgd. Alternatively: 2-Oxoglutarate + Enzyme N6-(lipoyl)lysine <=> [Dihydrolipoyllysine-residue succinyltransferase] S-succinyldihydrolipoyllysine + CO2 (R01700, EC 1.2.4.2). Catalysed by multifunctional 2-oxoglutarate metabolism enzyme: kgd.
Step 5: [Dihydrolipoyllysine-residue succinyltransferase] S-succinyldihydrolipoyllysine => Succinyl-CoA + Enzyme N6-(dihydrolipoyl)lysine. Succinyl-CoA + Enzyme N6-(dihydrolipoyl)lysine <=> CoA + [Dihydrolipoyllysine-residue succinyltransferase] S-succinyldihydrolipoyllysine (R02570, EC 2.3.1.61). Catalysed by multifunctional 2-oxoglutarate metabolism enzyme: kgd.
Step 6: Enzyme N6-(dihydrolipoyl)lysine <=> Enzyme N6-(lipoyl)lysine. Enzyme N6-(dihydrolipoyl)lysine + NAD+ <=> Enzyme N6-(lipoyl)lysine + NADH + H+ (R07618, EC 1.8.1.4). Catalysed by dihydrolipoyl dehydrogenase: AD006_14900, AD006_18760.
- Alternative to steps 4-5: 2-Oxoglutarate <=> Succinyl-CoA. 2 Reduced ferredoxin + Succinyl-CoA + CO2 + 2 H+ <=> 2 Oxidized ferredoxin + 2-Oxoglutarate + CoA (R01197, EC 1.2.7.11, 1.2.7.3). Catalysed by 2-oxoglutarate/2-oxoacid ferredoxin oxidoreductase subunit alpha: AD006_08990; 2-oxoglutarate/2-oxoacid ferredoxin oxidoreductase subunit beta: AD006_08985.
Step 7: Succinyl-CoA <=> Succinate. ATP + Succinate + CoA <=> ADP + Orthophosphate + Succinyl-CoA (R00405, EC 6.2.1.5). Catalysed by succinyl-CoA synthetase alpha subunit: AD006_09855; succinyl-CoA synthetase beta subunit: AD006_09850.
Step 8: Succinate <=> Fumarate. Quinone + Succinate <=> Hydroquinone + Fumarate (R02164, EC 1.3.5.1). Catalysed by succinate dehydrogenase flavoprotein subunit: sdhA (AD006_25585), sdhA (AD006_25600); succinate dehydrogenase iron-sulfur subunit: AD006_25580, AD006_25595; succinate dehydrogenase cytochrome b subunit: AD006_25605.
Step 9: Fumarate <=> (S)-Malate. (S)-Malate <=> Fumarate + H2O (R01082, EC 4.2.1.2). Catalysed by fumarate hydratase, class I: AD006_23505; fumarate hydratase, class II: aspA (AD006_01540).
Step 10: (S)-Malate <=> Oxaloacetate. (S)-Malate + NAD+ <=> Oxaloacetate + NADH + H+ (R00342, EC 1.1.1.37). Catalysed by malate dehydrogenase: AD006_22805.

[Reductive pentose phosphate cycle (Calvin cycle) (module M00165, complete in this genome)]
Step 1: CO2 + D-Ribulose 1,5-bisphosphate <=> 3-Phospho-D-glycerate. D-Ribulose 1,5-bisphosphate + CO2 + H2O <=> 2 3-Phospho-D-glycerate (R00024, EC 4.1.1.39). Catalysed by ribulose-bisphosphate carboxylase large chain: rbcL (AD006_11025); ribulose-bisphosphate carboxylase small chain: AD006_11020.
Step 2: 3-Phospho-D-glycerate <=> 3-Phospho-D-glyceroyl phosphate. ATP + 3-Phospho-D-glycerate <=> ADP + 3-Phospho-D-glyceroyl phosphate (R01512, EC 2.7.2.3). Catalysed by phosphoglycerate kinase: pgk (AD006_16950).
Step 3: 3-Phospho-D-glyceroyl phosphate <=> D-Glyceraldehyde 3-phosphate. D-Glyceraldehyde 3-phosphate + Orthophosphate + NAD+ <=> 3-Phospho-D-glyceroyl phosphate + NADH + H+ (R01061, EC 1.2.1.12). Catalysed by glyceraldehyde 3-phosphate dehydrogenase (phosphorylating): AD006_16945.
Step 4: D-Glyceraldehyde 3-phosphate <=> Glycerone phosphate (R01015, EC 5.3.1.1). Catalysed by triosephosphate isomerase (TIM): AD006_16955.
Step 5: D-Glyceraldehyde 3-phosphate + Glycerone phosphate <=> D-Fructose 1,6-bisphosphate. D-Fructose 1,6-bisphosphate <=> Glycerone phosphate + D-Glyceraldehyde 3-phosphate (R01068, EC 4.1.2.13). Catalysed by fructose-bisphosphate aldolase, class I: AD006_20885; fructose-bisphosphate aldolase, class II: AD006_06405.
Step 6: D-Fructose 1,6-bisphosphate <=> D-Fructose 6-phosphate. D-Fructose 1,6-bisphosphate + H2O <=> D-Fructose 6-phosphate + Orthophosphate (R00762, EC 3.1.3.11). Catalysed by fructose-1,6-bisphosphatase II: AD006_01535, AD006_20890, AD006_20940.
Step 7: D-Fructose 6-phosphate + D-Glyceraldehyde 3-phosphate <=> D-Erythrose 4-phosphate + D-Xylulose 5-phosphate (R01067, EC 2.2.1.1). Catalysed by transketolase: AD006_00705, AD006_00710, AD006_17020, AD006_20950.
Step 8: D-Erythrose 4-phosphate + Glycerone phosphate <=> Sedoheptulose 1,7-bisphosphate. Sedoheptulose 1,7-bisphosphate <=> Glycerone phosphate + D-Erythrose 4-phosphate (R01829, EC 4.1.2.13). Catalysed by fructose-bisphosphate aldolase, class I: AD006_20885; fructose-bisphosphate aldolase, class II: AD006_06405.
Step 9: From the product of step 7: D-Erythrose 4-phosphate + D-Fructose 6-phosphate <=> Sedoheptulose 7-phosphate + D-Glyceraldehyde 3-phosphate. Sedoheptulose 7-phosphate + D-Glyceraldehyde 3-phosphate <=> D-Erythrose 4-phosphate + D-Fructose 6-phosphate (R08575, EC 2.2.1.2). Catalysed by transaldolase: AD006_17015.
Step 10: From the product of step 8: Sedoheptulose 1,7-bisphosphate <=> Sedoheptulose 7-phosphate. Reaction R01845. No gene is listed for this step.
Step 11: Sedoheptulose 7-phosphate + D-Glyceraldehyde 3-phosphate <=> D-Ribose 5-phosphate + D-Xylulose 5-phosphate (R01641, EC 2.2.1.1). Catalysed by transketolase: AD006_00705, AD006_00710, AD006_17020, AD006_20950.
Step 12: D-Ribose 5-phosphate <=> D-Ribulose 5-phosphate (R01056, EC 5.3.1.6). Catalysed by ribose 5-phosphate isomerase B: AD006_03500, AD006_12135, AD006_20995.
Step 13: From the product of step 11: D-Xylulose 5-phosphate <=> D-Ribulose 5-phosphate. D-Ribulose 5-phosphate <=> D-Xylulose 5-phosphate (R01529, EC 5.1.3.1). Catalysed by ribulose-phosphate 3-epimerase: AD006_16885, AD006_20960.
Step 14: D-Ribulose 5-phosphate <=> D-Ribulose 1,5-bisphosphate. ATP + D-Ribulose 5-phosphate <=> ADP + D-Ribulose 1,5-bisphosphate (R01523, EC 2.7.1.19). Catalysed by phosphoribulokinase: AD006_11040.

[De novo purine biosynthesis, PRPP + glutamine => IMP (module M00048, complete in this genome)]
Step 1: 5-Phospho-alpha-D-ribose 1-diphosphate + L-Glutamine <=> 5-Phosphoribosylamine. 5-Phosphoribosylamine + Diphosphate + L-Glutamate <=> L-Glutamine + 5-Phospho-alpha-D-ribose 1-diphosphate + H2O (R01072, EC 2.4.2.14). Catalysed by amidophosphoribosyltransferase: AD006_03450.
Step 2: 5-Phosphoribosylamine <=> 5'-Phosphoribosylglycinamide. ATP + 5-Phosphoribosylamine + Glycine <=> ADP + Orthophosphate + 5'-Phosphoribosylglycinamide (R04144, EC 6.3.4.13). Catalysed by phosphoribosylamine---glycine ligase: AD006_03570.
Step 3: 5'-Phosphoribosylglycinamide <=> 5'-Phosphoribosyl-N-formylglycinamide. 10-Formyltetrahydrofolate + 5'-Phosphoribosylglycinamide <=> Tetrahydrofolate + 5'-Phosphoribosyl-N-formylglycinamide (R04325, EC 2.1.2.2). Catalysed by phosphoribosylglycinamide formyltransferase 1: AD006_09870. Alternatively: Formate + ATP + 5'-Phosphoribosylglycinamide <=> ADP + Orthophosphate + 5'-Phosphoribosyl-N-formylglycinamide (R06974, EC 6.3.1.21). Catalysed by phosphoribosylglycinamide formyltransferase 2: AD006_16990.
Step 4: 5'-Phosphoribosyl-N-formylglycinamide <=> 2-(Formamido)-N1-(5'-phosphoribosyl)acetamidine. ATP + 5'-Phosphoribosyl-N-formylglycinamide + L-Glutamine + H2O <=> ADP + Orthophosphate + 2-(Formamido)-N1-(5'-phosphoribosyl)acetamidine + L-Glutamate (R04463, EC 6.3.5.3). Catalysed by phosphoribosylformylglycinamidine synthase subunit PurS: AD006_03470; phosphoribosylformylglycinamidine synthase subunit PurQ / glutaminase: AD006_03465; phosphoribosylformylglycinamidine synthase subunit PurL: AD006_03460.
Step 5: 2-(Formamido)-N1-(5'-phosphoribosyl)acetamidine <=> Aminoimidazole ribotide. ATP + 2-(Formamido)-N1-(5'-phosphoribosyl)acetamidine <=> ADP + Orthophosphate + Aminoimidazole ribotide (R04208, EC 6.3.3.1). Catalysed by phosphoribosylformylglycinamidine cyclo-ligase: AD006_03445.
Step 6: Aminoimidazole ribotide <=> 5-Carboxyamino-1-(5-phospho-D-ribosyl)imidazole. ATP + Aminoimidazole ribotide + HCO3- <=> ADP + Orthophosphate + 5-Carboxyamino-1-(5-phospho-D-ribosyl)imidazole (R07404, EC 6.3.4.18). Catalysed by 5-(carboxyamino)imidazole ribonucleotide synthase: AD006_10215.
Step 7: 5-Carboxyamino-1-(5-phospho-D-ribosyl)imidazole <=> 1-(5-Phospho-D-ribosyl)-5-amino-4-imidazolecarboxylate (R07405, EC 5.4.99.18). Catalysed by 5-(carboxyamino)imidazole ribonucleotide mutase: AD006_10220.
Step 8: 1-(5-Phospho-D-ribosyl)-5-amino-4-imidazolecarboxylate <=> 1-(5'-Phosphoribosyl)-5-amino-4-(N-succinocarboxamide)-imidazole. ATP + 1-(5-Phospho-D-ribosyl)-5-amino-4-imidazolecarboxylate + L-Aspartate <=> ADP + Orthophosphate + 1-(5'-Phosphoribosyl)-5-amino-4-(N-succinocarboxamide)-imidazole (R04591, EC 6.3.2.6). Catalysed by phosphoribosylaminoimidazole-succinocarboxamide synthase: AD006_03535.
Step 9: 1-(5'-Phosphoribosyl)-5-amino-4-(N-succinocarboxamide)-imidazole <=> 1-(5'-Phosphoribosyl)-5-amino-4-imidazolecarboxamide. 1-(5'-Phosphoribosyl)-5-amino-4-(N-succinocarboxamide)-imidazole <=> Fumarate + 1-(5'-Phosphoribosyl)-5-amino-4-imidazolecarboxamide (R04559, EC 4.3.2.2). Catalysed by adenylosuccinate lyase: AD006_03540.
Step 10: 1-(5'-Phosphoribosyl)-5-amino-4-imidazolecarboxamide <=> 1-(5'-Phosphoribosyl)-5-formamido-4-imidazolecarboxamide. 10-Formyltetrahydrofolate + 1-(5'-Phosphoribosyl)-5-amino-4-imidazolecarboxamide <=> Tetrahydrofolate + 1-(5'-Phosphoribosyl)-5-formamido-4-imidazolecarboxamide (R04560, EC 2.1.2.3). Catalysed by phosphoribosylaminoimidazolecarboxamide formyltransferase / IMP cyclohydrolase: purH (AD006_09875).
Step 11: 1-(5'-Phosphoribosyl)-5-formamido-4-imidazolecarboxamide <=> IMP. IMP + H2O <=> 1-(5'-Phosphoribosyl)-5-formamido-4-imidazolecarboxamide (R01127, EC 3.5.4.10). Catalysed by phosphoribosylaminoimidazolecarboxamide formyltransferase / IMP cyclohydrolase: purH.

[Pentose phosphate pathway (Pentose phosphate cycle) (module M00004, complete in this genome)]
Step 1: beta-D-Glucose 6-phosphate <=> D-Glucono-1,5-lactone 6-phosphate. beta-D-Glucose 6-phosphate + NADP+ <=> D-Glucono-1,5-lactone 6-phosphate + NADPH + H+ (R02736, EC 1.1.1.363, 1.1.1.49). Catalysed by glucose-6-phosphate 1-dehydrogenase: AD006_02010, AD006_17005, AD006_20450. Alternatively: beta-D-Glucose 6-phosphate + NAD+ <=> D-Glucono-1,5-lactone 6-phosphate + NADH + H+ (R10907, EC 1.1.1.363). Catalysed by glucose-6-phosphate 1-dehydrogenase: AD006_02010, AD006_17005, AD006_20450.
Step 2: D-Glucono-1,5-lactone 6-phosphate <=> 6-Phospho-D-gluconate. D-Glucono-1,5-lactone 6-phosphate + H2O <=> 6-Phospho-D-gluconate (R02035, EC 3.1.1.31). Catalysed by 6-phosphogluconolactonase: AD006_16995.
Step 3: 6-Phospho-D-gluconate <=> D-Ribulose 5-phosphate. 6-Phospho-D-gluconate + NADP+ <=> D-Ribulose 5-phosphate + CO2 + NADPH + H+ (R01528, EC 1.1.1.44). Catalysed by 6-phosphogluconate dehydrogenase: AD006_05545, AD006_27055. Alternatively: 6-Phospho-D-gluconate + NAD+ <=> D-Ribulose 5-phosphate + CO2 + NADH + H+ (R10221, EC 1.1.1.343). Catalysed by 6-phosphogluconate dehydrogenase: AD006_05545, AD006_27055.
Step 4: D-Ribulose 5-phosphate <=> D-Xylulose 5-phosphate. Reaction R01529 (AD006_16885, AD006_20960), as in step 13 of module M00165.
Step 5: From the product of step 3: D-Ribulose 5-phosphate <=> D-Ribose 5-phosphate. Reaction R01056 (AD006_03500, AD006_12135, AD006_20995), as in step 12 of module M00165.
Step 6: D-Ribose 5-phosphate + D-Xylulose 5-phosphate <=> Sedoheptulose 7-phosphate + D-Glyceraldehyde 3-phosphate. Reaction R01641 (AD006_00705, AD006_00710, AD006_17020, AD006_20950), as in step 11 of module M00165.
Step 7: Sedoheptulose 7-phosphate + D-Glyceraldehyde 3-phosphate <=> D-Erythrose 4-phosphate + D-Fructose 6-phosphate. Reaction R08575 (AD006_17015), as in step 9 of module M00165.
Step 8: D-Erythrose 4-phosphate + D-Xylulose 5-phosphate <=> D-Fructose 6-phosphate + D-Glyceraldehyde 3-phosphate. Reaction R01067 (AD006_00705, AD006_00710, AD006_17020, AD006_20950), as in step 7 of module M00165.
Step 9: D-Fructose 6-phosphate <=> alpha-D-Glucose 6-phosphate. alpha-D-Glucose 6-phosphate <=> D-Fructose 6-phosphate (R13199, EC 5.3.1.9). Catalysed by glucose-6-phosphate isomerase: AD006_15035, AD006_17010.
Step 10: alpha-D-Glucose 6-phosphate <=> beta-D-Glucose 6-phosphate (R02739, EC 5.3.1.9). Catalysed by glucose-6-phosphate isomerase: AD006_15035, AD006_17010.

[Valine/isoleucine biosynthesis, pyruvate => valine / 2-oxobutanoate => isoleucine (module M00019, complete in this genome)]
Step 1: Pyruvate <=> (S)-2-Acetolactate. (S)-2-Acetolactate + CO2 <=> 2 Pyruvate (R00226, EC 2.2.1.6). Catalysed by acetolactate synthase I/II/III large subunit: AD006_11625, AD006_21050, AD006_21950, AD006_23600, AD006_29230; acetolactate synthase I/III small subunit: AD006_11630.
Step 2: (S)-2-Acetolactate <=> 3-Hydroxy-3-methyl-2-oxobutanoic acid (R05071, EC 1.1.1.86). Catalysed by ketol-acid reductoisomerase: AD006_00305, AD006_11635.
Step 3: 3-Hydroxy-3-methyl-2-oxobutanoic acid => (R)-2,3-Dihydroxy-3-methylbutanoate. (R)-2,3-Dihydroxy-3-methylbutanoate + NADP+ <=> 3-Hydroxy-3-methyl-2-oxobutanoic acid + NADPH + H+ (R04440, EC 1.1.1.86). Catalysed by ketol-acid reductoisomerase: AD006_00305, AD006_11635.
- Alternative to steps 2-3: (S)-2-Acetolactate => (R)-2,3-Dihydroxy-3-methylbutanoate. (R)-2,3-Dihydroxy-3-methylbutanoate + NADP+ <=> (S)-2-Acetolactate + NADPH + H+ (R04439, EC 1.1.1.86). Catalysed by ketol-acid reductoisomerase: AD006_00305, AD006_11635.
Step 4: (R)-2,3-Dihydroxy-3-methylbutanoate <=> 3-Methyl-2-oxobutanoic acid. (R)-2,3-Dihydroxy-3-methylbutanoate <=> 3-Methyl-2-oxobutanoic acid + H2O (R04441, EC 4.2.1.9). Catalysed by dihydroxy-acid dehydratase: AD006_11610.
Step 5: 3-Methyl-2-oxobutanoic acid <=> L-Valine. L-Valine + 2-Oxoglutarate <=> 3-Methyl-2-oxobutanoic acid + L-Glutamate (R01214, EC 2.6.1.42). Catalysed by branched-chain amino acid aminotransferase: AD006_14935.
Step 6: New starting compound: 2-Oxobutanoate <=> (S)-2-Aceto-2-hydroxybutanoate. Pyruvate + 2-Oxobutanoate <=> (S)-2-Aceto-2-hydroxybutanoate + CO2 (R08648, EC 2.2.1.6). Catalysed by acetolactate synthase I/II/III large subunit: AD006_11625, AD006_21050, AD006_21950, AD006_23600, AD006_29230; acetolactate synthase I/III small subunit: AD006_11630.
Step 7: (S)-2-Aceto-2-hydroxybutanoate <=> (R)-3-Hydroxy-3-methyl-2-oxopentanoate (R05069, EC 1.1.1.86). Catalysed by ketol-acid reductoisomerase: AD006_00305, AD006_11635.
Step 8: (R)-3-Hydroxy-3-methyl-2-oxopentanoate => (R)-2,3-Dihydroxy-3-methylpentanoate. (R)-2,3-Dihydroxy-3-methylpentanoate + NADP+ <=> (R)-3-Hydroxy-3-methyl-2-oxopentanoate + NADPH + H+ (R05068, EC 1.1.1.86). Catalysed by ketol-acid reductoisomerase: AD006_00305, AD006_11635.
Step 9: (R)-2,3-Dihydroxy-3-methylpentanoate <=> (S)-3-Methyl-2-oxopentanoic acid. (R)-2,3-Dihydroxy-3-methylpentanoate <=> (S)-3-Methyl-2-oxopentanoic acid + H2O (R05070, EC 4.2.1.9). Catalysed by dihydroxy-acid dehydratase: AD006_11610.
Step 10: (S)-3-Methyl-2-oxopentanoic acid <=> L-Isoleucine. L-Isoleucine + 2-Oxoglutarate <=> (S)-3-Methyl-2-oxopentanoic acid + L-Glutamate (R02199, EC 2.6.1.42). Catalysed by branched-chain amino acid aminotransferase: AD006_14935.

[Glycolysis (Embden-Meyerhof pathway), glucose => pyruvate (module M00001, complete in this genome)]
Step 1: alpha-D-Glucose <=> alpha-D-Glucose 6-phosphate. ATP + alpha-D-Glucose <=> ADP + alpha-D-Glucose 6-phosphate (R01786, EC 2.7.1.2). Catalysed by glucokinase: AD006_23375, AD006_24325. Alternatively: Polyphosphate + alpha-D-Glucose <=> Polyphosphate + alpha-D-Glucose 6-phosphate (R02189, EC 2.7.1.63). Catalysed by polyphosphate glucokinase: AD006_20310.
Step 2: alpha-D-Glucose 6-phosphate <=> D-Fructose 6-phosphate. Reaction R13199 (AD006_15035, AD006_17010), as in step 9 of module M00004.
Step 3: D-Fructose 6-phosphate <=> D-Fructose 1,6-bisphosphate. ATP + D-Fructose 6-phosphate <=> ADP + D-Fructose 1,6-bisphosphate (R00756, EC 2.7.1.11). Catalysed by 6-phosphofructokinase 1: AD006_07050, AD006_20935.
Step 4: D-Fructose 1,6-bisphosphate <=> Glycerone phosphate + D-Glyceraldehyde 3-phosphate. Reaction R01068 (AD006_20885, AD006_06405), as in step 5 of module M00165.
Step 5: Glycerone phosphate <=> D-Glyceraldehyde 3-phosphate. Reaction R01015 (AD006_16955), as in step 4 of module M00165.
Step 6: D-Glyceraldehyde 3-phosphate <=> 3-Phospho-D-glyceroyl phosphate. Reaction R01061 (AD006_16945), as in step 3 of module M00165.
Step 7: 3-Phospho-D-glyceroyl phosphate <=> 3-Phospho-D-glycerate. Reaction R01512 (pgk), as in step 2 of module M00165.
Step 8: 3-Phospho-D-glycerate <=> 2-Phospho-D-glycerate. 2-Phospho-D-glycerate <=> 3-Phospho-D-glycerate (R01518, EC 5.4.2.11). Catalysed by 2,3-bisphosphoglycerate-dependent phosphoglycerate mutase: AD006_08610; 2,3-bisphosphoglycerate-dependent phosphoglycerate mutase: AD006_22760.
Step 9: 2-Phospho-D-glycerate <=> Phosphoenolpyruvate. 2-Phospho-D-glycerate <=> Phosphoenolpyruvate + H2O (R00658, EC 4.2.1.11). Catalysed by enolase 1/2/3: eno (AD006_01775).
Step 10: Phosphoenolpyruvate <=> Pyruvate. ATP + Pyruvate <=> ADP + Phosphoenolpyruvate (R00200, EC 2.7.1.40). Catalysed by pyruvate kinase: AD006_22900.

[Histidine biosynthesis, PRPP => histidine (module M00026, complete in this genome)]
Step 1: 5-Phospho-alpha-D-ribose 1-diphosphate <=> 1-(5-Phospho-D-ribosyl)-ATP. 1-(5-Phospho-D-ribosyl)-ATP + Diphosphate <=> ATP + 5-Phospho-alpha-D-ribose 1-diphosphate (R01071, EC 2.4.2.17). Catalysed by ATP phosphoribosyltransferase: AD006_18670.
Step 2: 1-(5-Phospho-D-ribosyl)-ATP <=> Phosphoribosyl-AMP. 1-(5-Phospho-D-ribosyl)-ATP + H2O <=> Phosphoribosyl-AMP + Diphosphate (R04035, EC 3.6.1.31). Catalysed by phosphoribosyl-ATP pyrophosphohydrolase: hisE (AD006_18665).
Step 3: Phosphoribosyl-AMP <=> 5-(5-Phospho-D-ribosylaminoformimino)-1-(5-phosphoribosyl)-imidazole-4-carboxamide. Phosphoribosyl-AMP + H2O <=> 5-(5-Phospho-D-ribosylaminoformimino)-1-(5-phosphoribosyl)-imidazole-4-carboxamide (R04037, EC 3.5.4.19). Catalysed by phosphoribosyl-AMP cyclohydrolase: AD006_22950.
